One subsystem of AGORA2 Vibrio furnissii NCTC 11218, a genome-scale metabolic model of Vibrio furnissii NCTC 11218, version 2.01: 42 reactions and 41 genes.

- 2-methylbutanoyl-CoA(4-) + dihydrolipoamide <-> S-(2-Methylbutanoyl)-dihydrolipoamide + CoA in the cytosol. (S)-2-methylbutanoyl-CoA:enzyme N6-(dihydrolipoyl)lysine S-(2-methylbutanoyl)transferase (EC 2.3.1.168), encoded by g.3645.peg.3024.
- dihydrolipoamide + Isovaleryl-CoA <-> S-(2-Methylbutanoyl)-dihydrolipoamide + CoA in the cytosol. 3-methylbutanoyl-CoA:enzyme N6-(dihydrolipoyl)lysine (EC 2.3.1.168), encoded by g.3645.peg.3024.
- 2-Methyl-1-hydroxybutyl-TPP + lipoamide <-> S-(2-Methylbutanoyl)-dihydrolipoamide + Thiamine diphosphate in the cytosol. LPAMMBT2 (EC 1.2.4.4), encoded by g.3645.peg.3639 and g.3645.peg.3547.
- 3-methyl-2-oxobutanoate + H+ + Thiamine diphosphate -> 2-Methyl-1-hydroxypropyl-TPP + CO2 in the cytosol. Branched-chain alpha-keto acid dehydrogenase, E1 component, beta subunit (EC 1.2.4.4), encoded by g.3645.peg.3547 and g.3645.peg.3639.
- 2-Methyl-1-hydroxypropyl-TPP + lipoamide <-> S-(2-Methylpropanoyl)-dihydrolipoamide + Thiamine diphosphate in the cytosol. LPAMMPT (EC 1.2.4.4), encoded by g.3645.peg.3547 and g.3645.peg.3639.
- dihydrolipoamide + isobutyryl-CoA(4-) <-> S-(2-Methylpropanoyl)-dihydrolipoamide + CoA in the cytosol. 2-methylpropanoyl-coa[c]:enzyme N6-(dihydrolipoyl)lysine (EC 2.3.1.168), encoded by g.3645.peg.3024.
- 3-methyl-2-oxopentanoate + H+ + Thiamine diphosphate -> 2-Methyl-1-hydroxybutyl-TPP + CO2 in the cytosol. 3 methyl 2 oxopentanoate decarboxylase (EC 1.2.4.4), encoded by g.3645.peg.3639 and g.3645.peg.3547.
- 4-methyl-2-oxopentanoate + H+ + Thiamine diphosphate -> 3-Methyl-1-hydroxybutyl-TPP + CO2 in the cytosol. 4-methyl-2-oxopentanoate decarboxylase (EC 1.2.4.4), encoded by g.3645.peg.3547 and g.3645.peg.3639.
- 3-Methyl-1-hydroxybutyl-TPP + lipoamide <-> S-(3-Methylbutanoyl)-dihydrolipoamide + Thiamine diphosphate in the cytosol. LPAMMBT (EC 1.2.4.4), encoded by g.3645.peg.3547 and g.3645.peg.3639.
- 2-Oxobutanoate + Hydroxy ethyl Thiamin diphosphate <-> (S)-2-Aceto-2-hydroxybutanoate + Thiamine diphosphate in the cytosol. (S)-2-Aceto-2-hydroxybutanoate pyruvate-lyase (carboxylating) (EC 2.2.1.6), encoded by 903510.3.peg.270 or 903510.3.peg.271 or 903510.3.peg.774 or 903510.3.peg.775.
- (S)-2-Aceto-2-hydroxybutanoate <-> (R)-3-Hydroxy-3-methyl-2-oxopentanoate in the cytosol. (S)-2-Aceto-2-hydroxybutanoate isomerase (EC 1.1.1.86, 5.4.99.3), encoded by (g.3645.peg.1270 or g.3645.peg.1673 or g.3645.peg.1278) or (g.3645.peg.1270 or g.3645.peg.1278 or g.3645.peg.1673).
- (R)-2,3-Dihydroxy-3-methylpentanoate + NADP+ <-> (R)-3-Hydroxy-3-methyl-2-oxopentanoate + H+ + NADPH in the cytosol. (R)-2,3-Dihydroxy-3-methylpentanoate:NADP+ oxidoreductase (EC 1.1.1.86), encoded by (g.3645.peg.1270 or g.3645.peg.1278 or g.3645.peg.1673) or (g.3645.peg.1270 or g.3645.peg.1673 or g.3645.peg.1278).
- (S)-2-Aceto-2-hydroxybutanoate + H+ + NADPH <-> (R)-2,3-Dihydroxy-3-methylpentanoate + NADP+ in the cytosol. ketol-acid reductoisomerase (2-Acetolactate) (EC 1.1.1.86), encoded by 903510.3.peg.239 or 903510.3.peg.240 or 903510.3.peg.241.
- (R)-2,3-Dihydroxy-3-methylpentanoate -> 3-methyl-2-oxopentanoate + H2O in the cytosol. Dihydroxy-acid dehydratase (2,3-dihydroxy-3-methylpentanoate) (EC 4.2.1.9), encoded by 903510.3.peg.273.
- 2-Oxoglutarate + L-isoleucine <-> 3-methyl-2-oxopentanoate + L-glutamate in the cytosol. Isoleucine Transaminase (EC 2.6.1.42), encoded by 903510.3.peg.272.
- 2-Oxoglutarate + L-leucine <-> 4-methyl-2-oxopentanoate + L-glutamate in the cytosol. Leucine Transaminase (EC 2.6.1.42, 2.6.1.6, 2.6.1.67), encoded by 903510.3.272.peg.
- 2-Oxoglutarate + L-valine <-> 3-methyl-2-oxobutanoate + L-glutamate in the cytosol. Valine Transaminase (EC 2.6.1.42, 2.6.1.6), encoded by 903510.3.peg.272.
- 3-Carboxy-3-hydroxy-4-methylpentanoate + CoA + H+ <-> 3-methyl-2-oxobutanoate + Acetyl-CoA + H2O in the cytosol. 3-methyl-2-oxobutanoate synthase (EC 2.3.3.13, 4.1.3.12), encoded by 903510.3.peg.3768 or 903510.3.peg.768.
- Pyruvate + L-valine <-> 3-methyl-2-oxobutanoate + L-alanine in the cytosol. Valine-pyruvate aminotransferase, reversible (EC 2.6.1.66), encoded by 903510.3.peg.287.
- H+ + Pyruvate + Thiamine diphosphate -> CO2 + Hydroxy ethyl Thiamin diphosphate in the cytosol. pyruvatethiamin diphosphate acetaldehydetransferase (EC 2.2.1.6), encoded by 903510.3.peg.270 or 903510.3.peg.271 or 903510.3.peg.774 or 903510.3.peg.775.
- (S)-2-Acetolactate + Thiamine diphosphate <-> Hydroxy ethyl Thiamin diphosphate + Pyruvate in the cytosol. 2-Acetolactate pyruvate-lyase (carboxylating) (EC 2.2.1.6), encoded by 903510.3.peg.270 or 903510.3.peg.271 or 903510.3.peg.774 or 903510.3.peg.775.
- S-Acetyldihydrolipoamide + Thiamine diphosphate -> Hydroxy ethyl Thiamin diphosphate + lipoamide in the cytosol. Lipoamide synthase (EC 1.2.4.1), encoded by g.3645.peg.4530.
- 2-methylbutanoyl-CoA(4-) + FAD <-> 2-methylcrotonoyl-CoA(4-) + FADH2 in the cytosol. (S)-2-methylbutanoyl-coa[c]:acceptor 2,3-oxidoreductase (EC 1.3.8.1, 1.3.8.7, 1.3.99.12), encoded by g.3645.peg.3509.
- (S)-3-Hydroxyisobutyryl-CoA + H2O -> 3-hydroxy-2-methylpropanoate + CoA + H+ in the cytosol. 3-hydroxyisobutyryl-CoA hydrolase (EC 3.1.2.4), encoded by g.3645.peg.3422 or g.3645.peg.3422.
- 3-hydroxy-2-methylpropanoate + NAD+ -> 2-methyl-3-oxopropanoate + H+ + NADH in the cytosol. 3 hydroxyisobutyrate dehydrogenase (EC 1.1.1.31), encoded by g.3645.peg.3946 or (g.3645.peg.1506 or g.3645.peg.2341) or g.3645.peg.3946.
- 2-methyl-3-oxopropanoate + CoA + NAD+ -> CO2 + NADH + Propanoyl-CoA in the cytosol. methylmalonate-semialdehyde dehydrogenase (EC 1.2.1.27), encoded by g.3645.peg.3638.
- 2 2-methylbutanoyl-CoA(4-) + O2 -> 2 2-methylcrotonoyl-CoA(4-) + 2 H2O in the cytosol. (S)-2-methylbutanoyl-CoA:oxygen 2,3-oxidoreductase (EC 1.3.8.1), encoded by g.3645.peg.803 or g.3645.peg.1358.
- FAD + Isovaleryl-CoA <-> 3-methylbut-2-enoyl-CoA(4-) + FADH2 in the cytosol. 3-Methylbutanoyl-CoA:(acceptor) 2,3-oxidoreductase (EC 1.3.8.4), encoded by g.3645.peg.3676.
- 3-methylbut-2-enoyl-CoA(4-) + ATP + Bicarbonate <-> trans-3-methylglutaconyl-CoA(5-) + ADP + H+ + phosphate in the cytosol. Methylcrotonyl-CoA carboxylase (EC 6.4.1.4), encoded by unknown gene and g.3645.peg.3534.
- Hydroxymethylglutaryl-CoA <-> trans-3-methylglutaconyl-CoA(5-) + H2O in the cytosol. (S)-3-Hydroxy-3-methylglutaryl-CoA hydro-lyase (EC 4.2.1.18), encoded by g.3645.peg.3068 or g.3645.peg.3068.
- 2 isobutyryl-CoA(4-) + O2 -> 2 2-Methylprop-2-enoyl-CoA + 2 H2O in the cytosol. acyl-CoA dehydrogenase (Isobutiryl-CoA) (EC 1.3.8.1), encoded by g.3645.peg.1358 or g.3645.peg.803.
- FAD + isobutyryl-CoA(4-) <-> 2-Methylprop-2-enoyl-CoA + FADH2 in the cytosol. 2-Methylpropanoyl-coa[c]:(acceptor) 2,3-oxidoreductase (EC 1.3.8.1, 1.3.8.7, 1.3.99.12), encoded by g.3645.peg.3509.
- (R)-2,3-Dihydroxy-3-methylbutanoate -> 3-methyl-2-oxobutanoate + H2O in the cytosol. dihydroxy-acid dehydratase (2,3-dihydroxy-3-methylbutanoate) (EC 4.2.1.9), encoded by 903510.3.peg.273.
- 3-Carboxy-2-hydroxy-4-methylpentanoate + NAD+ <-> 3-Carboxy-4-methyl-2-oxopentanoate + H+ + NADH in the cytosol. 3-isopropylmalate dehydrogenase (EC 1.1.1.85), encoded by 903510.3.peg.767.
- 3-Carboxy-4-methyl-2-oxopentanoate + H+ -> 4-methyl-2-oxopentanoate + CO2 in the cytosol. 2-Oxo-4-methyl-3-carboxypentanoate decarboxylation (EC 1.1.1.85), encoded by g.3645.peg.4064.
- 3-Carboxy-2-hydroxy-4-methylpentanoate <-> 2-Isopropylmaleate + H2O in the cytosol. 3-isopropylmalate dehydratase (EC 4.2.1.33), encoded by 903510.3.peg.765 or 903510.3.peg.766.
- 2-Isopropylmaleate + H2O <-> 3-Carboxy-3-hydroxy-4-methylpentanoate in the cytosol. 2-isopropylmalate hydratase (EC 4.2.1.33), encoded by g.3645.peg.4416 or g.3645.peg.4512 or (g.3645.peg.4416 and g.3645.peg.4512).
- (R)-2,3-Dihydroxy-3-methylbutanoate + NADP+ <-> (S)-2-Acetolactate + H+ + NADPH in the cytosol. ketol-acid reductoisomerase (2,3-dihydroxy-3-methylbutanoate) (EC 1.1.1.86), encoded by 903510.3.peg.239 or 903510.3.peg.240 or 903510.3.peg.241.
- (S)-2-Acetolactate <-> 2-Oxo-3-hydroxyisovalerate in the cytosol. (S)-2-Acetolactate isomerase (EC 5.4.99.3, 1.1.1.86), encoded by g.3645.peg.1270 or g.3645.peg.1278 or g.3645.peg.1673.
- (R)-2,3-Dihydroxy-3-methylbutanoate + NADP+ <-> 2-Oxo-3-hydroxyisovalerate + H+ + NADPH in the cytosol. ketol-acid reductoisomerase (2,3-dihydroxy-3-methylbutanoate) (EC 1.1.1.86), encoded by 903510.3.peg.239 or 903510.3.peg.240 or 903510.3.peg.241.
- 2-methylacetoacetyl-CoA(4-) + CoA -> Acetyl-CoA + Propanoyl-CoA in the cytosol. 2-Methylacetyl-CoA thiolase (EC 2.3.1.16), encoded by g.3645.peg.3934 or (g.3645.peg.1356 or g.3645.peg.2619 or g.3645.peg.2241).
- CoA + 3-oxopropanoate + NAD+ -> Acetyl-CoA + CO2 + NADH in the cytosol. methylmalonate-semialdehyde dehydrogenase (malonic semialdehyde) (EC 1.2.1.27), encoded by g.3645.peg.3638.

Subsystem: Valine, leucine, and isoleucine metabolism